blankName (saracardoso/Metabolic_Models): N-glycan metabolism
Organism: Homo sapiens
84 reactions and 69 genes.

reaction | equation | compartment | EC | gene rule | PMID
MAR07274 | dolichyl-phosphate-D-mannose + G00006 -> dolichyl-phosphate + G10595 + H+ | endoplasmic reticulum | 2.4.1.258 | ALG3 | -
MAR07261 | dolichyl-phosphate + H2O -> dolichol + Pi | endoplasmic reticulum | 2.4.1.256 | ALG10 | - Closed in the default model.
MAR00333: Dolichol Diffusion, Human (Uterus) | dolichol [endoplasmic reticulum] -> dolichol [cytosol] | several | 3.6.1.43 | - | - Closed in the default model.
MAR07263 | CTP + dolichol -> CDP + dolichyl-phosphate + H+ | cytosol | 2.7.1.108 | DOLK | - Closed in the default model.
MAR07264 | dolichyl-phosphate + UDP-N-acetylglucosamine -> N-acetyl-D-glucosaminyldiphosphodolichol + UMP | cytosol | 2.7.8.15 | DPAGT1 | -
MAR07265 | N-acetyl-D-glucosaminyldiphosphodolichol + UDP-N-acetylglucosamine -> H+ + N,N-chitobiosyldiphosphodolichol + UDP | cytosol | 2.4.1.141 | ALG13 or ALG14 | -
MAR07266 | GDP-mannose + N,N-chitobiosyldiphosphodolichol -> beta-D-mannosyldiacetylchitobiosyldiphosphodolichol + GDP + H+ | cytosol | 2.4.1.142 | ALG1 | -
MAR07267 | beta-D-mannosyldiacetylchitobiosyldiphosphodolichol + GDP-mannose -> alpha-D-mannosyl-beta-D-mannosyl-diacetylchitobiosyldiphosphodolichol + GDP + H+ | cytosol | 2.4.1.132 | ALG2 | -
MAR07268 | alpha-D-mannosyl-beta-D-mannosyl-diacetylchitobiosyldiphosphodolichol + GDP-mannose -> G00005 + GDP + H+ | cytosol | 2.4.1.257 | ALG2 | -
MAR07269 | G00005 + GDP-mannose -> G10526 + GDP + H+ | cytosol | 2.4.1.131 | ALG11 | -
MAR07270 | G10526 + GDP-mannose -> G00006 + GDP + H+ | cytosol | 2.4.1.131 | ALG11 | -
MAR07271 | dolichyl-phosphate + GDP-mannose -> dolichyl-phosphate-D-mannose + GDP | cytosol | 2.4.1.83 | (DPM1 and DPM2 and DPM3) or ALG12 | -
MAR01818: UDPglucose:Dolichyl-Phosphate Beta-D-Glucosyltransferase (Liver) | dolichyl-phosphate + UDP-glucose -> UDP + dolichyl-D-glucosyl-phosphate | cytosol | 2.4.1.117 | ALG5 | 8280060
MAR00316: Dolichyl Beta-D-Glucosyl Phosphate Flippase (Liver) | dolichyl-D-glucosyl-phosphate [cytosol] -> dolichyl-D-glucosyl-phosphate [endoplasmic reticulum] | several | - | - | 12137737
MAR07279 | dolichyl-D-glucosyl-phosphate + G00007 -> dolichyl-phosphate + G10598 + H+ | endoplasmic reticulum | 2.4.1.267 | ALG6 | -
MAR07278 | dolichyl-phosphate + UDP-glucose -> dolichyl-D-glucosyl-phosphate + UDP | endoplasmic reticulum | 2.4.1.117 | ALG5 | -
MAR07280 | dolichyl-D-glucosyl-phosphate + G10598 -> dolichyl-phosphate + G10599 + H+ | endoplasmic reticulum | 2.4.1.265 | ALG8 | -
MAR07281 | dolichyl-D-glucosyl-phosphate + G10599 -> (Glc)3 (GlcNAc)2 (Man)9 (PP-Dol)1 + dolichyl-phosphate + H+ | endoplasmic reticulum | 2.4.1.256 | ALG10 or ALG10B or ALG8 | -
MAR07285 | (Glc)3 (GlcNAc)2 (Man)9 (PP-Dol)1 + [protein]-L-asparagine -> (alpha-D-Glucosyl)3-(alpha-D-mannosyl)8-beta-D-mannosyl-diacetylchitobiosyl-L-asparagine (protein) + dolichyl-diphosphate + H+ | endoplasmic reticulum | 2.4.99.18 | (RPN2 and DAD1 and STT3A and RPN1 and DDOST) or (TUSC3 and RPN2 and DAD1 and STT3B and RPN1 and DDOST) | -
MAR07286 | (alpha-D-Glucosyl)3-(alpha-D-mannosyl)8-beta-D-mannosyl-diacetylchitobiosyl-L-asparagine (protein) + H2O -> (alpha-D-Glucosyl)2-(alpha-D-mannosyl)8-beta-D-mannosyl-diacetylchitobiosyl-L-asparagine (protein) + glucose | endoplasmic reticulum | 3.2.1.106 | MOGS | -
MAR07287 | (alpha-D-Glucosyl)2-(alpha-D-mannosyl)8-beta-D-mannosyl-diacetylchitobiosyl-L-asparagine (protein) + H2O -> (alpha-D-Glucosyl)-(alpha-D-mannosyl)8-beta-D-mannosyl-diacetylchitobiosyl-L-asparagine (protein) + glucose | endoplasmic reticulum | 3.2.1.84 | GANAB | -
MAR07288 | (alpha-D-Glucosyl)-(alpha-D-mannosyl)8-beta-D-mannosyl-diacetylchitobiosyl-L-asparagine (protein) + H2O -> glucosyl-(alpha-D-mannosyl)7-beta-D-mannosyl-diacetylchitobiosyl-L-asparagine, isoform C (protein) + mannose | endoplasmic reticulum | - | - | -
MAR07291 | glucosyl-(alpha-D-mannosyl)7-beta-D-mannosyl-diacetylchitobiosyl-L-asparagine, isoform C (protein) + H2O -> glucosyl-(alpha-D-mannosyl)6-beta-D-mannosyl-diacetylchitobiosyl-L-asparagine (protein) + mannose | endoplasmic reticulum | 3.2.1.113 | MAN1A1 or MAN1C1 or MAN1B1 or MAN1A2 | -
MAR07289 | (alpha-D-Glucosyl)-(alpha-D-mannosyl)8-beta-D-mannosyl-diacetylchitobiosyl-L-asparagine (protein) + H2O -> glucosyl-(alpha-D-mannosyl)7-beta-D-mannosyl-diacetylchitobiosyl-L-asparagine, isoform B (protein) + mannose | endoplasmic reticulum | 3.2.1.113 | MAN1A1 or MAN1C1 or MAN1B1 or MAN1A2 | - Closed in the default model.
MAR07292 | glucosyl-(alpha-D-mannosyl)7-beta-D-mannosyl-diacetylchitobiosyl-L-asparagine, isoform B (protein) + H2O -> glucosyl-(alpha-D-mannosyl)6-beta-D-mannosyl-diacetylchitobiosyl-L-asparagine (protein) + mannose | endoplasmic reticulum | - | - | - Closed in the default model.
MAR07290 | (alpha-D-Glucosyl)-(alpha-D-mannosyl)8-beta-D-mannosyl-diacetylchitobiosyl-L-asparagine (protein) + H2O -> (alpha-D-mannosyl)8-beta-D-mannosyl-diacetylchitobiosyl-L-asparagine (protein) + glucose | endoplasmic reticulum | - | - | - Closed in the default model.
MAR07293 | (alpha-D-mannosyl)8-beta-D-mannosyl-diacetylchitobiosyl-L-asparagine (protein) + H2O -> (alpha-D-mannosyl)7-beta-D-mannosyl-diacetylchitobiosyl-L-asparagine, isoform B (protein) + mannose | endoplasmic reticulum | 3.2.1.113 | MAN1A1 or MAN1C1 or MAN1B1 or MAN1A2 | - Closed in the default model.
MAR08691 | dolichyl-diphosphate + H2O -> dolichyl-phosphate + H+ + Pi | endoplasmic reticulum | - | DOLPP1 | -
MAR08692 | dolichyl-D-glucosyl-phosphate + H2O -> dolichyl-phosphate + glucose + H+ | endoplasmic reticulum | - | - | - Closed in the default model.
MAR07275 | dolichyl-phosphate-D-mannose + G10595 -> dolichyl-phosphate + G10596 + H+ | endoplasmic reticulum | 2.4.1.259 | (DPM1 and DPM2 and DPM3) or ALG9 | -
MAR07276 | dolichyl-phosphate-D-mannose + G10596 -> dolichyl-phosphate + G10597 + H+ | endoplasmic reticulum | 2.4.1.260 | ALG12 or ALG3 | -
MAR07277 | dolichyl-phosphate-D-mannose + G10597 -> dolichyl-phosphate + G00007 + H+ | endoplasmic reticulum | 2.4.1.261 | ALG9 | -
MAR07301 | (alpha-D-Glucosyl)3-(alpha-D-mannosyl)8-beta-D-mannosyl-diacetylchitobiosyl-L-asparagine (protein) + 4 H2O -> (alpha-D-mannosyl)7-beta-D-mannosyl-diacetylchitobiosyl-L-asparagine, isoform A (protein) + 3 glucose + mannose | Golgi apparatus | - | - | - Closed in the default model.
MAR07310 | (alpha-D-mannosyl)7-beta-D-mannosyl-diacetylchitobiosyl-L-asparagine, isoform A (protein) + H2O -> (alpha-D-mannosyl)6-beta-D-mannosyl-diacetylchitobiosyl-L-asparagine (protein) (A) + mannose | Golgi apparatus | 3.2.1.113 | MAN1A1 or MAN1C1 or MAN1B1 or MAN1A2 | - Closed in the default model.
MAR07315 | (alpha-D-mannosyl)6-beta-D-mannosyl-diacetylchitobiosyl-L-asparagine (protein) (A) + H2O -> (alpha-D-mannosyl)5-beta-D-mannosyl-diacetylchitobiosyl-L-asparagine (protein) (C) + mannose | Golgi apparatus | 3.2.1.113 | MAN1A1 or MAN1C1 or MAN1B1 or MAN1A2 | - Closed in the default model.
MAR07320 | (alpha-D-mannosyl)5-beta-D-mannosyl-diacetylchitobiosyl-L-asparagine (protein) (C) + H2O -> (alpha-D-mannosyl)4-beta-D-mannosyl-diacetylchitobiosyl-L-asparagine (protein) + mannose | Golgi apparatus | 3.2.1.113 | MAN1A1 or MAN1C1 or MAN1B1 or MAN1A2 | - Closed in the default model.
MAR07323 | (alpha-D-mannosyl)4-beta-D-mannosyl-diacetylchitobiosyl-L-asparagine (protein) + UDP-N-acetylglucosamine -> H+ + nm4masn + UDP | Golgi apparatus | 2.4.1.101 | MGAT1 | -
MAR07324 | 2 H2O + nm4masn -> 2 mannose + nm2masn | Golgi apparatus | 3.2.1.114 | MAN2A1 or MAN2A2 | -
MAR07325 | nm2masn + UDP-N-acetylglucosamine -> H+ + n2m2masn + UDP | Golgi apparatus | 2.4.1.143 | MGAT2 | -
MAR07326 | n2m2masn + UDP-N-acetylglucosamine -> H+ + n2m2nmasn + UDP | Golgi apparatus | 2.4.1.144 | MGAT3 | -
MAR07327 | n2m2masn + UDP-N-acetylglucosamine -> G00020 + H+ + UDP | Golgi apparatus | 2.4.1.145 | MGAT4A or MGAT4B or MGAT4C | -
MAR07328 | G00020 + UDP-N-acetylglucosamine -> G00021 + H+ + UDP | Golgi apparatus | 2.4.1.155 | MGAT5 | -
MAR07329 | G00021 + UDP-N-acetylglucosamine -> G00022 + H+ + UDP | Golgi apparatus | 2.4.1.201 | MGAT4C | 10570912
MAR07332 | GDP-L-fucose + n2m2masn -> fn2m2masn + GDP + H+ | Golgi apparatus | 2.4.1.68 | FUT8 | -
MAR07333 | fn2m2masn + 2 UDP-galactose -> 2 H+ + l2fn2m2masn + 2 UDP | Golgi apparatus | 2.4.1.38 | B4GALT1 or B4GALT2 or B4GALT5 or B4GALT3 | -
MAR07334 | 2 CMP-N-acetylneuraminate + l2fn2m2masn -> 2 CMP + 2 H+ + PA6 | Golgi apparatus | 2.4.99.1 | ST6GAL1 or ST6GAL2 | -
MAR08693 | n2m2masn + UDP-N-acetylglucosamine -> H+ + n3m2masn + UDP | Golgi apparatus | 2.4.1.145 | MGAT4A or MGAT4B or MGAT4C | -
MAR08694 | n3m2masn + UDP-N-acetylglucosamine -> H+ + n4m2masn + UDP | Golgi apparatus | 2.4.1.155 | MGAT5 | -
MAR08695 | n4m2masn + UDP-N-acetylglucosamine -> H+ + n5m2masn + UDP | Golgi apparatus | - | - | -
MAR07313 | (alpha-D-mannosyl)7-beta-D-mannosyl-diacetylchitobiosyl-L-asparagine, isoform A (protein) + H2O -> (alpha-D-mannosyl)6-beta-D-mannosyl-diacetylchitobiosyl-L-asparagine (protein) (C) + mannose | Golgi apparatus | 3.2.1.113 | MAN1A1 or MAN1C1 or MAN1B1 or MAN1A2 | - Closed in the default model.
MAR07319 | (alpha-D-mannosyl)6-beta-D-mannosyl-diacetylchitobiosyl-L-asparagine (protein) (C) + H2O -> (alpha-D-mannosyl)5-beta-D-mannosyl-diacetylchitobiosyl-L-asparagine (protein) (C) + mannose | Golgi apparatus | 3.2.1.113 | MAN1A1 or MAN1C1 or MAN1B1 or MAN1A2 | - Closed in the default model.
MAR07302 | (alpha-D-Glucosyl)2-(alpha-D-mannosyl)8-beta-D-mannosyl-diacetylchitobiosyl-L-asparagine (protein) + 3 H2O -> (alpha-D-mannosyl)7-beta-D-mannosyl-diacetylchitobiosyl-L-asparagine, isoform A (protein) + 2 glucose + mannose | Golgi apparatus | - | - | - Closed in the default model.
MAR07303 | (alpha-D-Glucosyl)-(alpha-D-mannosyl)8-beta-D-mannosyl-diacetylchitobiosyl-L-asparagine (protein) + 2 H2O -> (alpha-D-mannosyl)7-beta-D-mannosyl-diacetylchitobiosyl-L-asparagine, isoform A (protein) + glucose + mannose | Golgi apparatus | - | - | - Closed in the default model.
MAR07304 | glucosyl-(alpha-D-mannosyl)7-beta-D-mannosyl-diacetylchitobiosyl-L-asparagine, isoform C (protein) + 2 H2O -> (alpha-D-mannosyl)6-beta-D-mannosyl-diacetylchitobiosyl-L-asparagine (protein) (C) + glucose + mannose | Golgi apparatus | - | - | - Closed in the default model.
MAR07305 | glucosyl-(alpha-D-mannosyl)7-beta-D-mannosyl-diacetylchitobiosyl-L-asparagine, isoform B (protein) + 2 H2O -> (alpha-D-mannosyl)6-beta-D-mannosyl-diacetylchitobiosyl-L-asparagine (protein) (B2) + glucose + mannose | Golgi apparatus | - | - | - Closed in the default model.
MAR07317 | (alpha-D-mannosyl)6-beta-D-mannosyl-diacetylchitobiosyl-L-asparagine (protein) (B2) + H2O -> (alpha-D-mannosyl)5-beta-D-mannosyl-diacetylchitobiosyl-L-asparagine (protein) (B1) + mannose | Golgi apparatus | 3.2.1.113 | MAN1A1 or MAN1C1 or MAN1B1 or MAN1A2 | - Closed in the default model.
MAR07321 | (alpha-D-mannosyl)5-beta-D-mannosyl-diacetylchitobiosyl-L-asparagine (protein) (B1) + H2O -> (alpha-D-mannosyl)4-beta-D-mannosyl-diacetylchitobiosyl-L-asparagine (protein) + mannose | Golgi apparatus | 3.2.1.113 | MAN1A1 or MAN1C1 or MAN1B1 or MAN1A2 | -
MAR07318 | (alpha-D-mannosyl)6-beta-D-mannosyl-diacetylchitobiosyl-L-asparagine (protein) (B2) + H2O -> (alpha-D-mannosyl)5-beta-D-mannosyl-diacetylchitobiosyl-L-asparagine (protein) (B2) + mannose | Golgi apparatus | 3.2.1.113 | MAN1A1 or MAN1C1 or MAN1B1 or MAN1A2 | - Closed in the default model.
MAR07322 | (alpha-D-mannosyl)5-beta-D-mannosyl-diacetylchitobiosyl-L-asparagine (protein) (B2) + H2O -> (alpha-D-mannosyl)4-beta-D-mannosyl-diacetylchitobiosyl-L-asparagine (protein) + mannose | Golgi apparatus | 3.2.1.113 | MAN1A1 or MAN1C1 or MAN1B1 or MAN1A2 | - Closed in the default model.
MAR07306 | glucosyl-(alpha-D-mannosyl)6-beta-D-mannosyl-diacetylchitobiosyl-L-asparagine (protein) + 2 H2O -> (alpha-D-mannosyl)5-beta-D-mannosyl-diacetylchitobiosyl-L-asparagine (protein) (B1) + glucose + mannose | Golgi apparatus | - | - | -
MAR07308 | (alpha-D-mannosyl)8-beta-D-mannosyl-diacetylchitobiosyl-L-asparagine (protein) + H2O -> (alpha-D-mannosyl)7-beta-D-mannosyl-diacetylchitobiosyl-L-asparagine, isoform A (protein) + mannose | Golgi apparatus | 3.2.1.113 | MAN1A1 or MAN1C1 or MAN1B1 or MAN1A2 | - Closed in the default model.
MAR07309 | (alpha-D-mannosyl)8-beta-D-mannosyl-diacetylchitobiosyl-L-asparagine (protein) + H2O -> (alpha-D-mannosyl)7-beta-D-mannosyl-diacetylchitobiosyl-L-asparagine, isoform C (protein) + mannose | Golgi apparatus | 3.2.1.113 | MAN1A1 or MAN1C1 or MAN1B1 or MAN1A2 | - Closed in the default model.
MAR07314 | (alpha-D-mannosyl)7-beta-D-mannosyl-diacetylchitobiosyl-L-asparagine, isoform C (protein) + H2O -> (alpha-D-mannosyl)6-beta-D-mannosyl-diacetylchitobiosyl-L-asparagine (protein) (C) + mannose | Golgi apparatus | 3.2.1.113 | MAN1A1 or MAN1C1 or MAN1B1 or MAN1A2 | - Closed in the default model.
MAR07311 | (alpha-D-mannosyl)7-beta-D-mannosyl-diacetylchitobiosyl-L-asparagine, isoform B (protein) + H2O -> (alpha-D-mannosyl)6-beta-D-mannosyl-diacetylchitobiosyl-L-asparagine (protein) (B1) + mannose | Golgi apparatus | 3.2.1.113 | MAN1A1 or MAN1C1 or MAN1B1 or MAN1A2 | - Closed in the default model.
MAR07316 | (alpha-D-mannosyl)6-beta-D-mannosyl-diacetylchitobiosyl-L-asparagine (protein) (B1) + H2O -> (alpha-D-mannosyl)5-beta-D-mannosyl-diacetylchitobiosyl-L-asparagine (protein) (B1) + mannose | Golgi apparatus | 3.2.1.113 | MAN1A1 or MAN1C1 or MAN1B1 or MAN1A2 | - Closed in the default model.
MAR07312 | (alpha-D-mannosyl)7-beta-D-mannosyl-diacetylchitobiosyl-L-asparagine, isoform B (protein) + H2O -> (alpha-D-mannosyl)6-beta-D-mannosyl-diacetylchitobiosyl-L-asparagine (protein) (B2) + mannose | Golgi apparatus | 3.2.1.113 | MAN1A1 or MAN1C1 or MAN1B1 or MAN1A2 | - Closed in the default model.
MAR07580 | H2O + PA6 -> 6-deoxy-L-galactose + de-Fuc form of PA6 | extracellular | 3.2.1.51 | FUCA2 or FUCA1 | -
MAR07582 | H2O + PA6 -> 6-deoxy-L-galactose + de-Fuc form of PA6 | lysosome | 3.2.1.51 | FUCA2 or FUCA1 | - Closed in the default model.
MAR07574 | de-Fuc form of PA6 + H2O -> [protein]-L-asparagine + de-Fuc form of PA6 (wo peptide linkage) | lysosome | 3.5.1.26 | AGA | -
MAR07575 | de-Fuc form of PA6 (wo peptide linkage) + H2O -> de-Fuc, GlcNAc removed PA6 (wo peptide linkage) + N-acetylglucosamine | lysosome | 3.2.1.96 | ENGASE | -
MAR07576 | de-Fuc, GlcNAc removed PA6 (wo peptide linkage) + 2 H2O -> l2n2m2mn + 2 N-acetylneuraminate | lysosome | 3.4.16.5, 3.2.1.18, 3.2.1.23 | CTSA or NEU2 or NEU3 or GLB1 or NEU4 or NEU1 | -
MAR07577 | 2 H2O + l2n2m2mn -> 2 galactose + n2m2mn | lysosome | 3.1.6.4, 3.2.1.18, 3.2.1.23, 3.4.16.5 | CTSA and GALNS and GLB1 and NEU1 | -
MAR07578 | 2 H2O + n2m2mn -> (alpha-D-mannosyl)2-beta-D-mannosyl-N-acetylglucosamine + 2 N-acetylglucosamine | lysosome | 3.2.1.52 | HEXB or HEXD or HEXA | -
MAR07428 | (alpha-D-mannosyl)2-beta-D-mannosyl-N-acetylglucosamine + 2 H2O -> beta-1,4-mannose-N-acetylglucosamine + 2 mannose | lysosome | 3.2.1.24 | MAN2B2 or MAN2B1 or MAN2C1 | -
MAR07429 | beta-1,4-mannose-N-acetylglucosamine + H2O -> mannose + N-acetylglucosamine | lysosome | 3.2.1.25 | MANBA | -
MAR07585 | H2O + n2m2nmasn -> [protein]-L-asparagine + n2m2nm | lysosome | 3.5.1.26 | AGA | -
MAR07586 | H2O + n2m2nm -> n2m2nmn + N-acetylglucosamine | lysosome | - | ENGASE | -
MAR07587 | 3 H2O + n2m2nmn -> (alpha-D-mannosyl)2-beta-D-mannosyl-N-acetylglucosamine + 3 N-acetylglucosamine | lysosome | 3.2.1.52 | HEXB or HEXD or HEXA | -
MAR01532 | PPi + trans,trans,cis-geranyl-geranyl-pp <-> dimethylallyl-PP + farnesyl-PP | cytosol | 2.5.1.10 | GGPS1 or FDPS | 9741684, 9054372
MAR11409: Farnesyltranstransferase (Trans, Trans, Cis-Geranylgeranyl Diphosphate-Generating) | farnesyl-PP + isopentenyl-pPP -> PPi + trans,trans,cis-geranyl-geranyl-pp | cytosol | 6.3.2.17 | - | -
MAR07254 | 16 isopentenyl-pPP + trans,trans,cis-geranyl-geranyl-pp -> dehydrodolichol-diphosphate + 16 PPi | cytosol | 2.5.1.87 | DHDDS | - Closed in the default model.
MAR07258 | dehydrodolichol-diphosphate + H2O -> dehydrodolichol-phosphate + H+ + Pi | cytosol | - | - | - Closed in the default model.
MAR07259 | dehydrodolichol-phosphate + H2O -> dehydrodolichol + Pi | cytosol | - | - | - Closed in the default model.
MAR07260 | dehydrodolichol + H+ + NADPH -> dolichol + NADP+ | cytosol | - | - | - Closed in the default model.